AGORA2 Streptococcus pneumoniae 2009: Pyrimidine catabolism
Organism: Streptococcus pneumoniae 2009
6 reactions and 5 genes.

1. Deoxycytidine Deaminase (DCYTD), EC 3.5.4.5
   Deoxycytidine + Water + proton -> Deoxyuridine + Ammonium  (cytosol)
   Genes: D058_RS22920

2. NAD dependent dihydoorotic acid dehydrogenase (DHORDnad)
   (S)-dihydroorotate + Nicotinamide adenine dinucleotide -> proton + Nicotinamide adenine dinucleotide - reduced + Orotate  (cytosol)
   Genes: 1239791.3.1755_11.peg

3. DUTP Diphosphatase (DUTPDP), EC 3.6.1.-, 3.6.1.23, 3.6.1.9
   dUTP + Water -> dUMP + proton + Diphosphate  (cytosol)
   Genes: D058_RS23015

4. Cytidine Deaminase (CYTD), EC 3.5.4.5
   Cytidine + Water + proton -> Ammonium + Uridine  (cytosol)
   Genes: D058_RS22920

5. Pyrimidine-Nucleoside Phosphorylase (Uracil) (PYNP2r), EC 2.4.2.2, 2.4.2.3
   hydrogenphosphate + Uridine <-> alpha-D-Ribose 1-phosphate + uracil  (cytosol)
   Genes: D058_RS20605 or D058_RS18150

6. pyrimidine nucleoside phosphorylase cytosine (PYNP1r), EC 2.4.2.2
   cytosine + alpha-D-Ribose 1-phosphate <-> Cytidine + hydrogenphosphate  (cytosol)
   Genes: D058_RS20605

Genes: D058_RS22920, 1239791.3.1755_11.peg, D058_RS23015, D058_RS20605, D058_RS18150